# Carbon metabolism - Polynucleobacter yangtzensis
KEGG pathway pyt01200
Organism: Polynucleobacter yangtzensis (Prokaryotes > Bacteria > Betaproteobacteria > Polynucleobacter)
Derived from the reference map by orthology, which does not show that the pathway is active here.
Class: Pathway map

Carbon metabolism is the most basic aspect of life. This map presents an overall view of central carbon metabolism, where the number of carbons is shown for each compound denoted by a circle, excluding a cofactor (CoA, CoM, THF, or THMPT) that is replaced by an asterisk. The map contains carbon utilization pathways of glycolysis (map00010), pentose phosphate pathway (map00030), and citrate cycle (map00020), and six known carbon fixation pathways (map00710 and map00720) as well as some pathways of methane metabolism (map00680). The six carbon fixation pathways are: (1) reductive pentose phosphate cycle (Calvin cycle) in plants and cyanobacteria that perform oxygenic photosynthesis, (2) reductive citrate cycle in photosynthetic green sulfur bacteria and some chemolithoautotrophs, (3) 3-hydroxypropionate bi-cycle in photosynthetic green nonsulfur bacteria, two variants of 4-hydroxybutyrate pathways in Crenarchaeota called (4) hydroxypropionate-hydroxybutyrate cycle and (5) dicarboxylate-hydroxybutyrate cycle, and (6) reductive acetyl-CoA pathway in methanogenic bacteria.

## Citrate cycle (TCA cycle, Krebs cycle) (module M00009, complete in this genome)
1) Acetyl-CoA + Oxaloacetate <=> Citrate. Citrate + CoA <=> Acetyl-CoA + H2O + Oxaloacetate (R00351, EC 2.3.3.1). Catalysed by citrate synthase: gltA (PKF023_08010), PKF023_08970.
2) Citrate => Isocitrate. Citrate <=> cis-Aconitate + H2O (R01325, EC 4.2.1.3). Catalysed by aconitate hydratase 2 / 2-methylisocitrate dehydratase: acnB (PKF023_09750). Then: Isocitrate <=> cis-Aconitate + H2O (R01900, EC 4.2.1.3). Catalysed by aconitate hydratase 2 / 2-methylisocitrate dehydratase: acnB. Alternatively: Citrate <=> Isocitrate (R01324, EC 4.2.1.3). Catalysed by aconitate hydratase 2 / 2-methylisocitrate dehydratase: acnB.
3) Isocitrate => 2-Oxoglutarate. Isocitrate + NADP+ <=> Oxalosuccinate + NADPH + H+ (R01899, EC 1.1.1.42). Catalysed by isocitrate dehydrogenase: icd2 (PKF023_04140). Then: Oxalosuccinate <=> 2-Oxoglutarate + CO2 (R00268, EC 1.1.1.42). Catalysed by isocitrate dehydrogenase: icd2. Alternatively: Isocitrate + NADP+ <=> 2-Oxoglutarate + CO2 + NADPH + H+ (R00267, EC 1.1.1.42). Catalysed by isocitrate dehydrogenase: icd2.
4) 2-Oxoglutarate + Enzyme N6-(lipoyl)lysine => [Dihydrolipoyllysine-residue succinyltransferase] S-succinyldihydrolipoyllysine. 2-Oxoglutarate + Thiamin diphosphate <=> 3-Carboxy-1-hydroxypropyl-ThPP + CO2 (R00621, EC 1.2.4.2). Catalysed by 2-oxoglutarate dehydrogenase E1 component: sucA (PKF023_08700). Then: 3-Carboxy-1-hydroxypropyl-ThPP + Enzyme N6-(lipoyl)lysine <=> [Dihydrolipoyllysine-residue succinyltransferase] S-succinyldihydrolipoyllysine + Thiamin diphosphate (R03316, EC 1.2.4.2). Catalysed by 2-oxoglutarate dehydrogenase E1 component: sucA. Alternatively: 2-Oxoglutarate + Enzyme N6-(lipoyl)lysine <=> [Dihydrolipoyllysine-residue succinyltransferase] S-succinyldihydrolipoyllysine + CO2 (R01700, EC 1.2.4.2). Catalysed by 2-oxoglutarate dehydrogenase E1 component: sucA.
5) [Dihydrolipoyllysine-residue succinyltransferase] S-succinyldihydrolipoyllysine => Succinyl-CoA + Enzyme N6-(dihydrolipoyl)lysine. Succinyl-CoA + Enzyme N6-(dihydrolipoyl)lysine <=> CoA + [Dihydrolipoyllysine-residue succinyltransferase] S-succinyldihydrolipoyllysine (R02570, EC 2.3.1.61). Catalysed by 2-oxoglutarate dehydrogenase E2 component (dihydrolipoamide succinyltransferase): sucB (PKF023_08710).
6) Enzyme N6-(dihydrolipoyl)lysine => Enzyme N6-(lipoyl)lysine. Enzyme N6-(dihydrolipoyl)lysine + NAD+ <=> Enzyme N6-(lipoyl)lysine + NADH + H+ (R07618, EC 1.8.1.4). Catalysed by dihydrolipoyl dehydrogenase: lpd (PKF023_07740), odhL (PKF023_08720).
7) Succinyl-CoA <=> Succinate. ATP + Succinate + CoA <=> ADP + Orthophosphate + Succinyl-CoA (R00405, EC 6.2.1.5). Catalysed by succinyl-CoA synthetase alpha subunit: sucD (PKF023_16720); succinyl-CoA synthetase beta subunit: sucC (PKF023_16730).
8) Succinate <=> Fumarate. Quinone + Succinate <=> Hydroquinone + Fumarate (R02164, EC 1.3.5.1). Catalysed by succinate dehydrogenase flavoprotein subunit: sdhA (PKF023_07980); succinate dehydrogenase iron-sulfur subunit: sdhB (PKF023_07990); succinate dehydrogenase cytochrome b subunit: sdhC (PKF023_07960); succinate dehydrogenase membrane anchor subunit: sdhD (PKF023_07970).
9) Fumarate <=> (S)-Malate. (S)-Malate <=> Fumarate + H2O (R01082, EC 4.2.1.2). Catalysed by fumarate hydratase, class I: PKF023_11050.
10) (S)-Malate <=> Oxaloacetate. (S)-Malate + NAD+ <=> Oxaloacetate + NADH + H+ (R00342, EC 1.1.1.37). Catalysed by malate dehydrogenase: mdH (PKF023_07940).

## Glycolysis, core module involving three-carbon compounds (module M00002, complete in this genome)
1) Glycerone phosphate <=> D-Glyceraldehyde 3-phosphate. D-Glyceraldehyde 3-phosphate <=> Glycerone phosphate (R01015, EC 5.3.1.1). Catalysed by triosephosphate isomerase (TIM): tpiA (PKF023_10530).
2) D-Glyceraldehyde 3-phosphate <=> 3-Phospho-D-glyceroyl phosphate. D-Glyceraldehyde 3-phosphate + Orthophosphate + NAD+ <=> 3-Phospho-D-glyceroyl phosphate + NADH + H+ (R01061, EC 1.2.1.12). Catalysed by glyceraldehyde 3-phosphate dehydrogenase (phosphorylating): hexC (PKF023_02370).
3) 3-Phospho-D-glyceroyl phosphate <=> 3-Phospho-D-glycerate. ATP + 3-Phospho-D-glycerate <=> ADP + 3-Phospho-D-glyceroyl phosphate (R01512, EC 2.7.2.3). Catalysed by phosphoglycerate kinase: pgk (PKF023_16610).
4) 3-Phospho-D-glycerate <=> 2-Phospho-D-glycerate. 2-Phospho-D-glycerate <=> 3-Phospho-D-glycerate (R01518, EC 5.4.2.11). Catalysed by 2,3-bisphosphoglycerate-dependent phosphoglycerate mutase: gpmA (PKF023_18020); 2,3-bisphosphoglycerate-dependent phosphoglycerate mutase: gpmB (PKF023_18950).
5) 2-Phospho-D-glycerate <=> Phosphoenolpyruvate. 2-Phospho-D-glycerate <=> Phosphoenolpyruvate + H2O (R00658, EC 4.2.1.11). Catalysed by enolase 1/2/3: eno (PKF023_09780).
6) Phosphoenolpyruvate => Pyruvate. ATP + Pyruvate <=> ADP + Phosphoenolpyruvate (R00200, EC 2.7.1.40). Catalysed by pyruvate kinase: pyk (PKF023_16600).

## Pentose phosphate pathway, non-oxidative phase, fructose-6P => ribose-5P (module M00007, complete in this genome)
1) D-Fructose 6-phosphate + D-Glyceraldehyde 3-phosphate <=> D-Erythrose 4-phosphate + D-Xylulose 5-phosphate (R01067, EC 2.2.1.1). Catalysed by transketolase: tktA (PKF023_02360).
2) D-Erythrose 4-phosphate + D-Fructose 6-phosphate <=> Sedoheptulose 7-phosphate + D-Glyceraldehyde 3-phosphate. Sedoheptulose 7-phosphate + D-Glyceraldehyde 3-phosphate <=> D-Erythrose 4-phosphate + D-Fructose 6-phosphate (R08575, EC 2.2.1.2). Catalysed by transaldolase: tal (PKF023_07530).
3) Sedoheptulose 7-phosphate + D-Glyceraldehyde 3-phosphate <=> D-Ribose 5-phosphate + D-Xylulose 5-phosphate (R01641, EC 2.2.1.1). Catalysed by transketolase: tktA.
4) D-Xylulose 5-phosphate <=> D-Ribulose 5-phosphate. D-Ribulose 5-phosphate <=> D-Xylulose 5-phosphate (R01529, EC 5.1.3.1). Catalysed by ribulose-phosphate 3-epimerase: PKF023_01530.
5) D-Ribulose 5-phosphate <=> D-Ribose 5-phosphate. D-Ribose 5-phosphate <=> D-Ribulose 5-phosphate (R01056, EC 5.3.1.6). Catalysed by ribose 5-phosphate isomerase A: rpiA (PKF023_07540).

## Glyoxylate cycle (module M00012, complete in this genome)
1) Acetyl-CoA + Oxaloacetate <=> Citrate. Reaction R00351 (gltA, PKF023_08970), as in step 1 of module M00009.
2) Citrate => cis-Aconitate. Reaction R01325 (acnB), as in step 2 of module M00009.
3) cis-Aconitate => Isocitrate. Reaction R01900 (acnB), as in step 2 of module M00009.
4) Isocitrate => Glyoxylate. Isocitrate <=> Succinate + Glyoxylate (R00479, EC 4.1.3.1). Catalysed by isocitrate/methylisocitrate lyase: aceA (PKF023_04950).
5) Acetyl-CoA + Glyoxylate <=> (S)-Malate. (S)-Malate + CoA <=> Acetyl-CoA + H2O + Glyoxylate (R00472, EC 2.3.3.9). Catalysed by malate synthase: glcB (PKF023_07420).
6) (S)-Malate <=> Oxaloacetate. Reaction R00342 (mdH), as in step 10 of module M00009.

## Reductive pentose phosphate cycle (Calvin cycle) (module M00165, partly present)
1) CO2 + D-Ribulose 1,5-bisphosphate => 3-Phospho-D-glycerate. Reaction R00024. No gene is listed for this step.
2) 3-Phospho-D-glycerate <=> 3-Phospho-D-glyceroyl phosphate. Reaction R01512 (pgk), as in step 3 of module M00002.
3) 3-Phospho-D-glyceroyl phosphate <=> D-Glyceraldehyde 3-phosphate. Reaction R01061 (hexC), as in step 2 of module M00002.
4) D-Glyceraldehyde 3-phosphate <=> Glycerone phosphate. Reaction R01015 (tpiA), as in step 1 of module M00002.
5) D-Glyceraldehyde 3-phosphate + Glycerone phosphate <=> D-Fructose 1,6-bisphosphate. D-Fructose 1,6-bisphosphate <=> Glycerone phosphate + D-Glyceraldehyde 3-phosphate (R01068, EC 4.1.2.13). Catalysed by fructose-bisphosphate aldolase, class II: cbbA (PKF023_16590).
6) D-Fructose 1,6-bisphosphate => D-Fructose 6-phosphate. D-Fructose 1,6-bisphosphate + H2O <=> D-Fructose 6-phosphate + Orthophosphate (R00762, EC 3.1.3.11). Catalysed by fructose-1,6-bisphosphatase I: fbp (PKF023_12560).
7) D-Fructose 6-phosphate + D-Glyceraldehyde 3-phosphate <=> D-Erythrose 4-phosphate + D-Xylulose 5-phosphate. Reaction R01067 (tktA), as in step 1 of module M00007.
8) D-Erythrose 4-phosphate + Glycerone phosphate => Sedoheptulose 1,7-bisphosphate. Sedoheptulose 1,7-bisphosphate <=> Glycerone phosphate + D-Erythrose 4-phosphate (R01829, EC 4.1.2.13). Catalysed by fructose-bisphosphate aldolase, class II: cbbA.
9) From the product of step 7: D-Erythrose 4-phosphate + D-Fructose 6-phosphate <=> Sedoheptulose 7-phosphate + D-Glyceraldehyde 3-phosphate. Reaction R08575 (tal), as in step 2 of module M00007.
10) From the product of step 8: Sedoheptulose 1,7-bisphosphate => Sedoheptulose 7-phosphate. Reaction R01845. No gene is listed for this step.
11) Sedoheptulose 7-phosphate + D-Glyceraldehyde 3-phosphate <=> D-Ribose 5-phosphate + D-Xylulose 5-phosphate. Reaction R01641 (tktA), as in step 3 of module M00007.
12) D-Ribose 5-phosphate <=> D-Ribulose 5-phosphate. Reaction R01056 (rpiA), as in step 5 of module M00007.
13) From the product of step 11: D-Xylulose 5-phosphate <=> D-Ribulose 5-phosphate. Reaction R01529 (PKF023_01530), as in step 4 of module M00007.
14) D-Ribulose 5-phosphate => D-Ribulose 1,5-bisphosphate. Reaction R01523. No gene is listed for this step.

## Formaldehyde assimilation, serine pathway (module M00346, partly present)
1) Glycine => L-Serine. 5,10-Methylenetetrahydrofolate + Glycine + H2O <=> Tetrahydrofolate + L-Serine (R00945, EC 2.1.2.1). Catalysed by glycine hydroxymethyltransferase: glyA1 (PKF023_02910).
2) L-Serine => Hydroxypyruvate. L-Serine + Glyoxylate <=> Hydroxypyruvate + Glycine (R00588, EC 2.6.1.45). Catalysed by alanine-glyoxylate transaminase / serine-glyoxylate transaminase / serine-pyruvate transaminase: PKF023_13180.
3) Hydroxypyruvate => D-Glycerate. Reaction R01388. No gene is listed for this step.
4) D-Glycerate => 2-Phospho-D-glycerate. D-Glycerate + ATP <=> 2-Phospho-D-glycerate + ADP (R08572, EC 2.7.1.165). Catalysed by glycerate 2-kinase: PKF023_17430.
5) 2-Phospho-D-glycerate <=> Phosphoenolpyruvate. Reaction R00658 (eno), as in step 5 of module M00002.
6) Phosphoenolpyruvate => Oxaloacetate. Reaction R00345. No gene is listed for this step.
7) Oxaloacetate <=> (S)-Malate. Reaction R00342 (mdH), as in step 10 of module M00009.
8) (S)-Malate => L-Malyl-CoA. Reaction R01256. No gene is listed for this step.
9) L-Malyl-CoA <=> Glyoxylate. Reaction R00473. No gene is listed for this step.
10) Glyoxylate => Glycine. Reaction R00588 (PKF023_13180), as in step 2 of module M00346.

## Serine biosynthesis, glycerate-3P => serine (module M00020, partly present)
1) 3-Phospho-D-glycerate => 3-Phosphonooxypyruvate. Reaction R01513. No gene is listed for this step.
2) 3-Phosphonooxypyruvate => O-Phospho-L-serine. O-Phospho-L-serine + 2-Oxoglutarate <=> 3-Phosphonooxypyruvate + L-Glutamate (R04173, EC 2.6.1.52). Catalysed by phosphoserine aminotransferase: serC-1 (PKF023_14420).
3) O-Phospho-L-serine => L-Serine. O-Phospho-L-serine + H2O <=> L-Serine + Orthophosphate (R00582, EC 3.1.3.3). Catalysed by phosphoserine phosphatase: PKF023_09620.

## Propanoyl-CoA metabolism, propanoyl-CoA => succinyl-CoA (module M00741, partly present)
1) Propanoyl-CoA => (S)-Methylmalonyl-CoA. ATP + Propanoyl-CoA + HCO3- <=> ADP + Orthophosphate + (S)-Methylmalonyl-CoA (R01859, EC 6.4.1.3). Catalysed by propionyl-CoA carboxylase alpha subunit: pccA (PKF023_09470); propionyl-CoA carboxylase beta subunit: PKF023_09460.
2) (S)-Methylmalonyl-CoA => (R)-Methylmalonyl-CoA. Reaction R02765. No gene is listed for this step.
3) (R)-Methylmalonyl-CoA <=> Succinyl-CoA (R00833, EC 5.4.99.2). Catalysed by methylmalonyl-CoA mutase: PKF023_09440.

## Further reactions
* Acetyl-CoA => Malonyl-CoA. ATP + Acetyl-CoA + HCO3- <=> ADP + Orthophosphate + Malonyl-CoA (R00742, EC 6.4.1.2). Catalysed by acetyl-CoA carboxylase, biotin carboxylase subunit: accC (PKF023_02180); acetyl-CoA carboxylase carboxyl transferase subunit alpha: accA (PKF023_08900); acetyl-CoA carboxylase carboxyl transferase subunit beta: accD (PKF023_08120); acetyl-CoA carboxylase biotin carboxyl carrier protein: accB (PKF023_02190).
* 3-Methylfumaryl-CoA => (3S)-Citramalyl-CoA. 3-Methylfumaryl-CoA + H2O <=> (3S)-Citramalyl-CoA (R09282, EC 4.2.1.153). Catalysed by 3-methylfumaryl-CoA hydratase: PKF023_11790.
* (S)-3-Hydroxybutanoyl-CoA <=> Acetoacetyl-CoA. (S)-3-Hydroxybutanoyl-CoA + NAD+ <=> Acetoacetyl-CoA + NADH + H+ (R01975, EC 1.1.1.35). Catalysed by 3-hydroxyacyl-CoA dehydrogenase: PKF023_09110.
* Acetoacetyl-CoA <=> Acetyl-CoA. 2 Acetyl-CoA <=> CoA + Acetoacetyl-CoA (R00238, EC 2.3.1.9). Catalysed by acetyl-CoA C-acetyltransferase: PKF023_09610.
* Pyruvate => Phosphoenolpyruvate. ATP + Pyruvate + H2O <=> AMP + Phosphoenolpyruvate + Orthophosphate (R00199, EC 2.7.9.2). Catalysed by pyruvate, water dikinase: ppsA (PKF023_05800).
* Acetoacetyl-CoA <=> (R)-3-Hydroxybutanoyl-CoA. (R)-3-Hydroxybutanoyl-CoA + NADP+ <=> Acetoacetyl-CoA + NADPH + H+ (R01977, EC 1.1.1.36). Catalysed by acetoacetyl-CoA reductase: phbB-1 (PKF023_09580).
* alpha-D-Glucose 6-phosphate <=> D-Fructose 6-phosphate (R13199, EC 5.3.1.9). Catalysed by glucose-6-phosphate isomerase: pgi1 (PKF023_10910).
* Glyoxylate + L-Glutamate => 2-Oxoglutarate + Glycine. Glycine + 2-Oxoglutarate <=> Glyoxylate + L-Glutamate (R00372, EC 2.6.1.44). Catalysed by alanine-glyoxylate transaminase / serine-glyoxylate transaminase / serine-pyruvate transaminase: PKF023_13180.
* Glyoxylate => Glycine. L-Alanine + Glyoxylate <=> Pyruvate + Glycine (R00369, EC 2.6.1.44). Catalysed by alanine-glyoxylate transaminase / serine-glyoxylate transaminase / serine-pyruvate transaminase: PKF023_13180.
* Glycine => Ammonia. Glycine + Tetrahydrofolate + NAD+ <=> 5,10-Methylenetetrahydrofolate + Ammonia + CO2 + NADH + H+ (R01221, EC 1.4.1.27). Catalysed by dihydrolipoyl dehydrogenase: lpd, odhL; glycine cleavage system H protein: gcvH2 (PKF023_00270).
* Acetate <=> Acetyl phosphate. ATP + Acetate <=> ADP + Acetyl phosphate (R00315, EC 2.7.2.1). Catalysed by acetate kinase: ackA (PKF023_05410).
* Acetate => Acetyl-CoA. ATP + Acetate + CoA <=> AMP + Diphosphate + Acetyl-CoA (R00235, EC 6.2.1.1). Catalysed by acetyl-CoA synthetase: acsA (PKF023_11040).
* 10-Formyltetrahydrofolate => 5,10-Methenyltetrahydrofolate. 5,10-Methenyltetrahydrofolate + H2O <=> 10-Formyltetrahydrofolate + H+ (R01655, EC 3.5.4.9). Catalysed by methylenetetrahydrofolate dehydrogenase (NADP+) / methenyltetrahydrofolate cyclohydrolase: folD (PKF023_07690).
* 5,10-Methenyltetrahydrofolate => 5,10-Methylenetetrahydrofolate. 5,10-Methylenetetrahydrofolate + NADP+ <=> 5,10-Methenyltetrahydrofolate + NADPH (R01220, EC 1.5.1.5). Catalysed by methylenetetrahydrofolate dehydrogenase (NADP+) / methenyltetrahydrofolate cyclohydrolase: folD.
* 5,10-Methylenetetrahydrofolate => 5-Methyltetrahydrofolate. 5-Methyltetrahydrofolate + NAD+ <=> 5,10-Methylenetetrahydrofolate + NADH + H+ (R07168, EC 1.5.1.54). Catalysed by methylenetetrahydrofolate reductase (NADH): metF (PKF023_18540).
* 3-Oxopropanoate => Acetyl-CoA. 3-Oxopropanoate + CoA + NAD+ <=> Acetyl-CoA + CO2 + NADH + H+ (R00705, EC 1.2.1.18, 1.2.1.27). Catalysed by malonate-semialdehyde dehydrogenase (acetylating) / methylmalonate-semialdehyde dehydrogenase: mmsA (PKF023_10350).
* 3-Oxopropanoate => Acetyl-CoA. 3-Oxopropanoate + CoA + NADP+ <=> Acetyl-CoA + CO2 + NADPH + H+ (R00706, EC 1.2.1.18). Catalysed by malonate-semialdehyde dehydrogenase (acetylating) / methylmalonate-semialdehyde dehydrogenase: mmsA.
* (S)-Malate <=> Pyruvate + CO2. (S)-Malate + NADP+ <=> Pyruvate + CO2 + NADPH + H+ (R00216, EC 1.1.1.40). Catalysed by malate dehydrogenase (oxaloacetate-decarboxylating)(NADP+): maeB (PKF023_02330).
* Dihydrolipoylprotein => Lipoylprotein. Dihydrolipoylprotein + NAD+ <=> Lipoylprotein + NADH + H+ (R03815, EC 1.8.1.4). Catalysed by dihydrolipoyl dehydrogenase: lpd, odhL.
* L-Serine => O-Acetyl-L-serine. L-Serine + Acetyl-CoA <=> O-Acetyl-L-serine + CoA (R00586, EC 2.3.1.30). Catalysed by serine O-acetyltransferase: cysE (PKF023_08820).
* D-Ribose 5-phosphate <=> 5-Phospho-alpha-D-ribose 1-diphosphate. ATP + D-Ribose 5-phosphate <=> AMP + 5-Phospho-alpha-D-ribose 1-diphosphate (R01049, EC 2.7.6.1). Catalysed by ribose-phosphate pyrophosphokinase: prs (PKF023_17740).
* 2-Oxoglutarate <=> L-Glutamate. L-Glutamate + NADP+ + H2O <=> 2-Oxoglutarate + Ammonia + NADPH + H+ (R00248, EC 1.4.1.3). Catalysed by glutamate dehydrogenase (NAD(P)+): PKF023_13330.
* (Z)-But-2-ene-1,2,3-tricarboxylate <=> (2S,3R)-3-Hydroxybutane-1,2,3-tricarboxylate. (2S,3R)-3-Hydroxybutane-1,2,3-tricarboxylate <=> (Z)-But-2-ene-1,2,3-tricarboxylate + H2O (R04425, EC 4.2.1.99). Catalysed by aconitate hydratase 2 / 2-methylisocitrate dehydratase: acnB.
* D-Glyceraldehyde => D-Glycerate. D-Glyceraldehyde + H2O + Oxidized ferredoxin <=> D-Glycerate + H+ + Reduced ferredoxin (R08571, EC 1.2.7.5). Catalysed by aldehyde:ferredoxin oxidoreductase: PKF023_01840.
* Pyruvate => Acetyl-CoA. Pyruvate + CoA + NAD+ <=> Acetyl-CoA + CO2 + NADH + H+ (R00209, EC 1.2.1.104). Catalysed by pyruvate dehydrogenase E1 component: aceE (PKF023_07720); dihydrolipoyl dehydrogenase: lpd, odhL; pyruvate dehydrogenase E2 component (dihydrolipoyllysine-residue acetyltransferase): pdhB (PKF023_07730).
* (S)-3-Hydroxybutanoyl-CoA <=> Acetoacetyl-CoA. (S)-3-Hydroxybutanoyl-CoA + NADP+ <=> Acetoacetyl-CoA + NADPH + H+ (R01976, EC 1.1.1.157). Catalysed by 3-hydroxybutyryl-CoA dehydrogenase: hbdA (PKF023_07880), PKF023_14660.
* 2-Oxoglutarate => Succinyl-CoA. 2-Oxoglutarate + CoA + NAD+ <=> Succinyl-CoA + CO2 + NADH + H+ (R08549, EC 1.2.1.105). Catalysed by 2-oxoglutarate dehydrogenase E1 component: sucA; dihydrolipoyl dehydrogenase: lpd, odhL; 2-oxoglutarate dehydrogenase E2 component (dihydrolipoamide succinyltransferase): sucB.
* alpha-D-Glucose 6-phosphate <=> beta-D-Fructose 6-phosphate (R02740, EC 5.3.1.9). Catalysed by glucose-6-phosphate isomerase: pgi1.
* L-Serine => Ammonia + Pyruvate. L-Serine <=> Pyruvate + Ammonia (R00220, EC 4.3.1.19). Catalysed by threonine dehydratase: ilvA (PKF023_17540).
* Formate => CO2. Formate + NAD+ <=> H+ + CO2 + NADH (R00519, EC 1.17.1.9). Catalysed by formate dehydrogenase major subunit: fdhA (PKF023_06150), PKF023_10990; formate dehydrogenase iron-sulfur subunit: fdhB (PKF023_06160); formate dehydrogenase subunit gamma: fdhC (PKF023_06180); formate dehydrogenase beta subunit: PKF023_11000.

## Modules complete in this genome
* Citrate cycle, first carbon oxidation, oxaloacetate => 2-oxoglutarate (M00010)
* Citrate cycle, second carbon oxidation, 2-oxoglutarate => oxaloacetate (M00011)
* Glyoxylate cycle (M00012)
* Glycolysis, core module involving three-carbon compounds (M00002)
* PRPP biosynthesis, ribose-5P => PRPP (M00005)
* Pentose phosphate pathway, non-oxidative phase, fructose-6P => ribose-5P (M00007)
* Citrate cycle (TCA cycle, Krebs cycle) (M00009)
* Pyruvate oxidation, pyruvate => acetyl-CoA (M00307)
